GCA_029023785.1 (dienerlab/2026_strain_course): ethylmalonyl-CoA pathway
Organism: an organism or community that the file does not name
33 reactions and 3 genes.

- CoA + 3-Oxoadipyl-CoA => Acetyl-CoA + Succinyl-CoA in the cytosol. Succinyl-CoA:acetyl-CoA C-acyltransferase (EC 2.3.1.16, 2.3.1.9), encoded by CP118955_1_1578.
- 2 Acetyl-CoA <=> CoA + Acetoacetyl-CoA in the cytosol. Acetyl-CoA:acetyl-CoA C-acetyltransferase (EC 2.3.1.16, 2.3.1.9), encoded by CP118955_1_1578.
- H+ + NADPH + Acetoacetyl-CoA => NADP + (R)-3-Hydroxybutanoyl-CoA in the cytosol. (R)-3-Hydroxybutanoyl-CoA:NADP+ oxidoreductase (EC 1.1.1.36), encoded by CP118955_1_1675.
- (R)-3-Hydroxybutanoyl-CoA <=> H2O + Crotonyl-CoA in the cytosol. (3R)-3-Hydroxybutanoyl-CoA hydro-lyase (EC 4.2.1.55), encoded by CP118955_1_1045.
- (S)-3-Hydroxybutyryl-CoA <=> H2O + Crotonyl-CoA in the cytosol. (S)-3-Hydroxybutanoyl-CoA hydro-lyase (EC 4.2.1.55), encoded by CP118955_1_1045.
- H2O + H+ + Crotonyl-CoA <=> 3-Hydroxybutanoyl-CoA in the cytosol. rxn03874 (EC 4.2.1.55), encoded by CP118955_1_1045.
- H2O + H+ + Crotonyl-CoA <=> 3-Hydroxybutyryl-CoA in the cytosol. 3-Hydroxybutyryl-CoA-hydratase (EC 4.2.1.55), encoded by CP118955_1_1045.
- 2 H+ + NADPH + Acetoacetyl-CoA => NADP + 3-Hydroxybutanoyl-CoA in the cytosol. (S)-3-Hydroxybutanoyl-CoA:NADP+ oxidoreductase (EC 1.1.1.36), encoded by CP118955_1_1675.
- NAD + M_3_Hydroxybutyryl_CoA <=> 2 H+ + NADH + Acetoacetyl-CoA in the cytosol. 3_Hydroxybutyryl_CoA_reductase (EC 1.1.1.36), encoded by CP118955_1_1675.
- Acetyl-CoA + Propionyl-CoA <=> CoA + 2-Methylacetoacetyl-CoA in the cytosol. acetyl-CoA:propanoyl-CoA 2-C-acetyltransferase (EC 2.3.1.16, 2.3.1.9), encoded by CP118955_1_1578.
- Acetyl-CoA + Butyryl-CoA <=> CoA + 3-Oxohexanoyl-CoA in the cytosol. butanoyl-CoA:acetyl-CoA C-butanoyltransferase (EC 2.3.1.16, 2.3.1.9), encoded by CP118955_1_1578.
- H+ + NADPH + 3-Oxohexanoyl-CoA <=> NADP + (R)-Hydroxyhexanoyl-CoA in the cytosol. (3R)-3-Hydroxyacyl-CoA:NADP+ oxidoreductase (EC 1.1.1.36), encoded by CP118955_1_1675.
- Acetyl-CoA + Octanoyl-CoA <=> CoA + 3-Oxodecanoyl-CoA in the cytosol. Octanoyl-CoA:acetyl-CoA C-acyltransferase (EC 2.3.1.16, 2.3.1.9), encoded by CP118955_1_1578.
- H+ + NADPH + 3-Oxodecanoyl-CoA <=> NADP + (R)-Hydroxydecanoyl-CoA in the cytosol. (3R)-3-Hydroxyacyl-CoA:NADP+ oxidoreductase (EC 1.1.1.36), encoded by CP118955_1_1675.
- Acetyl-CoA + Myristoyl-CoA <=> CoA + 3-Oxopalmitoyl-CoA in the cytosol. myristoyl-CoA:acetylCoA C-myristoyltransferase (EC 2.3.1.16, 2.3.1.9), encoded by CP118955_1_1578.
- Acetyl-CoA + Decanoyl-CoA <=> CoA + 3-Oxododecanoyl-CoA in the cytosol. Decanoyl-CoA:acetyl-CoA C-acyltransferase (EC 2.3.1.16, 2.3.1.9), encoded by CP118955_1_1578.
- H+ + NADPH + 3-Oxododecanoyl-CoA <=> NADP + (R)-3-Hydroxydodecanoyl-CoA in the cytosol. (R)-Hydroxyacyl-CoA:NADP oxidoreductase (EC 1.1.1.36), encoded by CP118955_1_1675.
- Acetyl-CoA + Hexanoyl-CoA <=> CoA + 3-Oxooctanoyl-CoA in the cytosol. Hexanoyl-CoA:acetyl-CoA C-acyltransferase (EC 2.3.1.16, 2.3.1.9), encoded by CP118955_1_1578.
- H+ + NADPH + 3-Oxooctanoyl-CoA <=> NADP + (R)-Hydroxyoctanoyl-CoA in the cytosol. (3R)-3-Hydroxyacyl-CoA:NADP+ oxidoreductase (EC 1.1.1.36), encoded by CP118955_1_1675.
- CoA + Benzoyl acetyl-CoA <=> H+ + Acetyl-CoA + Benzoyl-CoA in the cytosol. rxn03796 (EC 2.3.1.16, 2.3.1.9), encoded by CP118955_1_1578.
- Acetyl-CoA + Acyl-CoA <=> CoA + 3-Oxoacyl-CoA in the cytosol. Acyl-CoA:acetyl-CoA C-acyltransferase (EC 2.3.1.16, 2.3.1.9), encoded by CP118955_1_1578.
- NADP + (R)-3-Hydroxyacyl-CoA <=> H+ + NADPH + 3-Oxoacyl-CoA in the cytosol. (3R)-3-Hydroxyacyl-CoA:NADP+ oxidoreductase (EC 1.1.1.36), encoded by CP118955_1_1675.
- Acetyl-CoA + Lauroyl-CoA <=> CoA + 3-Oxotetradecanoyl-CoA in the cytosol. Lauroyl-CoA:acetyl-CoA C-acyltransferase (EC 2.3.1.16, 2.3.1.9), encoded by CP118955_1_1578.
- H+ + NADPH + 3-Oxotetradecanoyl-CoA <=> NADP + (R)-3-hydroxytetradecanoyl-coa in the cytosol. (3R)-3-Hydroxyacyl-CoA:NADP+ oxidoreductase (EC 1.1.1.36), encoded by CP118955_1_1675.
- Acetyl-CoA + OPC6-CoA <=> CoA + 3-Oxo-OPC8-CoA in the cytosol. rxn07681 (EC 2.3.1.16, 2.3.1.9), encoded by CP118955_1_1578.
- Acetyl-CoA + OPC4-CoA <=> CoA + 3-Oxo-OPC6-CoA in the cytosol. rxn07685 (EC 2.3.1.16, 2.3.1.9), encoded by CP118955_1_1578.
- Acetyl-CoA + (+)-7-Isojasmonic acid CoA <=> CoA + 3-Oxo-OPC4-CoA in the cytosol. rxn07689 (EC 2.3.1.16, 2.3.1.9), encoded by CP118955_1_1578.
- Acetyl-CoA + (4Z,7Z,10Z,13Z,16Z,19Z)-Docosahexaenoyl-CoA <=> CoA + (6Z,9Z,12Z,15Z,18Z,21Z)-3-Oxotetracosahexa-6,9,12,15,18,21-enoyl-CoA in the cytosol. rxn07727 (EC 2.3.1.16, 2.3.1.9), encoded by CP118955_1_1578.
- Acetyl-CoA + (4Z,7Z,10Z,13Z,16Z)-Docosapentaenoyl-CoA <=> CoA + (6Z,9Z,12Z,15Z,18Z)-3-Oxotetracosapenta-6,9,12,15,18-enoyl-CoA in the cytosol. rxn07743 (EC 2.3.1.16, 2.3.1.9), encoded by CP118955_1_1578.
- CoA + 7-Methyl-3-oxo-6-octenoyl-CoA <=> Acetyl-CoA + 5-Methylhex-4-enoyl-CoA in the cytosol. 7-methyl-3-oxo-6-octenoyl-CoA:acetyl-CoA C-acyltransferase (EC 2.3.1.16, 2.3.1.9), encoded by CP118955_1_1578.
- CoA + 5-Methyl-3-oxo-4-hexenoyl-CoA <=> H+ + Acetyl-CoA + Dimethylacryloyl-CoA in the cytosol. 3-methylcrotonyl-CoA:acetyl-CoA C-acyltransferase (EC 2.3.1.16, 2.3.1.9), encoded by CP118955_1_1578.
- CoA + 3alpha,7alpha-Dihydroxy-5beta-24-oxocholestanoyl-CoA => Propionyl-CoA + Chenodeoxyglycocholoyl-CoA in the cytosol. acetyl-CoA C-acyltransferase, putative / 3-ketoacyl-CoA thiolase, putative (EC 2.3.1.16, 2.3.1.9), encoded by CP118955_1_1578.
- CoA + 3-Oxostearoyl-CoA => H+ + Acetyl-CoA + Palmitoyl-CoA in the cytosol. 3-ketoacyl-CoA thiolase (EC 2.3.1.16, 2.3.1.9), encoded by CP118955_1_1578.

Genes: CP118955_1_1578, CP118955_1_1675, CP118955_1_1045